Cardiolipin Biosynthesis CL(i-13:0/18:2(9Z,11Z)/i-24:0/i-12:0) (SMP0055250, PW056158)

Organism: Homo sapiens
Category: Disease

Summary:
Cardiolipin (CL) is an important component of the inner mitochondrial membrane where it constitutes about 20% of the total lipid composition. It is essential for the optimal function of numerous enzymes that are involved in mitochondrial energy metabolism. (Wikipedia) Cardiolipin biosynthesis occurs mainly in the mitochondria, but there also exists an alternative synthesis route for CDP-diacylglycerol that takes place in the endoplasmic reticulum. This second route may supplement this pathway. All membrane-localized enzymes are coloured dark green in the image. First, dihydroxyacetone phosphate (or glycerone phosphate) from glycolysis is used by the cytosolic enzyme glycerol-3-phosphate dehydrogenase [NAD(+)] to synthesize sn-glycerol 3-phosphate. Second, the mitochondrial outer membrane enzyme glycerol-3-phosphate acyltransferase esterifies an acyl-group to the sn-1 position of sn-glycerol 3-phosphate to form 1-acyl-sn-glycerol 3-phosphate (lysophosphatidic acid or LPA). Third, the enzyme 1-acyl-sn-glycerol-3-phosphate acyltransferase converts LPA into phosphatidic acid (PA or 1,2-diacyl-sn-glycerol 3-phosphate) by esterifying an acyl-group to the sn-2 position of the glycerol backbone. PA is then transferred to the inner mitochondrial membrane to continue cardiolipin synthesis. Fourth, magnesium-dependent phosphatidate cytidylyltransferase catalyzes the conversion of PA into CDP-diacylglycerol. Fifth, CDP-diacylglycerol--glycerol-3-phosphate 3-phosphatidyltransferase synthesizes phosphatidylglycerophosphate (PGP). Sixth, phosphatidylglycerophosphatase and protein-tyrosine phosphatase dephosphorylates PGP to form phosphatidylglycerol (PG). Last, cardiolipin synthase catalyzes the synthesis of cardiolipin by transferring a phosphatidyl group from a second CDP-diacylglycerol to PG. It requires a divalent metal cation cofactor. Newly synthesized cardiolipins undergo remodeling, a process carried out by the enzyme tafazzin. A mutated tafazzin gene disrupts this post-synthetic remodeling and causes Barth syndrome (BTHS), an X-linked human disease (PMID: 16973164). BTHS patients seem to lack acyl specificity and consequently, many potential cardiolipin species can exist (PMID: 16226238).

Proteins:
Phosphatidate cytidylyltransferase 2 (CDS2, O95674); Cardiolipin synthase (CRLS1, Q9UJA2); CDP-diacylglycerol--glycerol-3-phosphate 3-phosphatidyltransferase, mitochondrial (PGS1, Q32NB8); Glycerol-3-phosphate acyltransferase 1, mitochondrial (GPAM, Q9HCL2); Glycerol-3-phosphate dehydrogenase [NAD(+)], cytoplasmic (GPD1, P21695); Phosphatidylglycerophosphatase and protein-tyrosine phosphatase 1 (PTPMT1, Q8WUK0); 1-acyl-sn-glycerol-3-phosphate acyltransferase epsilon (AGPAT5, Q9NUQ2)

Metabolites:
(9Z,11Z)-Octadecadienoyl-CoA; CDP-DG(i-13:0/18:2(9Z,11Z)); CDP-DG(i-24:0/i-12:0); CL(i-13:0/18:2(9Z,11Z)/i-24:0/i-12:0); Coenzyme A; Cytidine monophosphate; Cytidine triphosphate; Dihydroxyacetone phosphate; Glycerol 3-phosphate; Hydrogen Ion; Isotridecanoyl-CoA; LPA(i-13:0/0:0); NAD; NADH; PA(i-13:0/18:2(9Z,11Z)); PG(i-13:0/18:2(9Z,11Z)); PGP(i-13:0/18:2(9Z,11Z)); Phosphate; Pyrophosphate; Water

Steps:
1. NADH + Dihydroxyacetone phosphate + Hydrogen Ion => NAD + Glycerol 3-phosphate; enzyme: Glycerol-3-phosphate dehydrogenase [NAD(+)], cytoplasmic (GPD1)
2. Isotridecanoyl-CoA + Glycerol 3-phosphate => Coenzyme A + LPA(i-13:0/0:0); enzyme: Glycerol-3-phosphate acyltransferase 1, mitochondrial (GPAM)
3. LPA(i-13:0/0:0) + (9Z,11Z)-Octadecadienoyl-CoA => PA(i-13:0/18:2(9Z,11Z)) + Coenzyme A; enzyme: 1-acyl-sn-glycerol-3-phosphate acyltransferase epsilon (AGPAT5)
4. PA(i-13:0/18:2(9Z,11Z)) + Cytidine triphosphate => CDP-DG(i-13:0/18:2(9Z,11Z)) + Pyrophosphate; enzyme: Phosphatidate cytidylyltransferase 2 (CDS2); EC 2.7.7.41
5. CDP-DG(i-13:0/18:2(9Z,11Z)) + Glycerol 3-phosphate => Cytidine monophosphate + PGP(i-13:0/18:2(9Z,11Z)); enzyme: CDP-diacylglycerol--glycerol-3-phosphate 3-phosphatidyltransferase, mitochondrial (PGS1); EC 2.7.8.5
6. Water + PGP(i-13:0/18:2(9Z,11Z)) => PG(i-13:0/18:2(9Z,11Z)) + Phosphate; enzyme: Phosphatidylglycerophosphatase and protein-tyrosine phosphatase 1 (PTPMT1)
7. PG(i-13:0/18:2(9Z,11Z)) + CDP-DG(i-24:0/i-12:0) => CL(i-13:0/18:2(9Z,11Z)/i-24:0/i-12:0) + Cytidine monophosphate; enzyme: Cardiolipin synthase (CRLS1)

Linked pathways:
Glycolysis via Dihydroxyacetone phosphate

References:
PMID 16678169, PMID 21173190, PMID 22409430, PMID 18238778, PMID 16460752, PMID 24549054, PMID 7772607, PMID 14702039, PMID 17974005